One subsystem of AGORA2 Escherichia coli str K 12 substr W3110, a genome-scale metabolic model of Escherichia coli str K 12 substr W3110, version 2.01: 1146 reactions (part 3 of 6).

- Cu2+ [extracellular space] <=> Cu2+ [periplasm]. Cu2+ diffusion extracellular to periplasm, no gene assigned.
- ATP [cytosol] + Cu2+ [periplasm] + H2O [cytosol] => ADP [cytosol] + Cu2+ [cytosol] + H+ [cytosol] + phosphate [cytosol]. Copper transport via ABC system, periplasmatic, no gene assigned.
- ATP [cytosol] + Cu2+ [cytosol] + H2O [cytosol] => ADP [cytosol] + Cu2+ [periplasm] + H+ [cytosol] + phosphate [cytosol]. Copper export via ATPase, periplasmatic, no gene assigned.
- cerivastatin-M1-glucuronide [extracellular space] <=> cerivastatin-M1-glucuronide [periplasm]. cerivastatin-M1-glucuronide diffusion extracellular to periplasm, no gene assigned.
- cerivastatin-M1-glucuronide [periplasm] + H+ [periplasm] => cerivastatin-M1-glucuronide [cytosol] + H+ [cytosol]. Glucuronate transport in via proton symport cerivastatin-M1-glucuronide, periplasmatic, no gene assigned.
- cerivastatin-M23-glucuronide [extracellular space] <=> cerivastatin-M23-glucuronide [periplasm]. cerivastatin-M23-glucuronide diffusion extracellular to periplasm, no gene assigned.
- cerivastatin-M23-glucuronide [periplasm] + H+ [periplasm] => cerivastatin-M23-glucuronide [cytosol] + H+ [cytosol]. Glucuronate transport in via proton symport cerivastatin-M23-glucuronide, periplasmatic, no gene assigned.
- Cyanate [extracellular space] <=> Cyanate [periplasm]. Cyanate diffusion extracellular to periplasm, no gene assigned.
- Cyanate [periplasm] + H+ [periplasm] => Cyanate [cytosol] + H+ [cytosol]. Cyanate transport via proton symport, periplasmatic, no gene assigned.
- Cytidine [extracellular space] <=> Cytidine [periplasm]. Cytidine diffusion extracellular to periplasm, no gene assigned.
- Cytidine [periplasm] + H+ [periplasm] => Cytidine [cytosol] + H+ [cytosol]. cytidine transport in via proton symport, periplasmatic, no gene assigned.
- Cytidine [periplasm] + Sodium [periplasm] => Cytidine [cytosol] + Sodium [cytosol]. Cytidine Transport in via Sodium Symport, periplasmatic, no gene assigned.
- Clonazepam [extracellular space] <=> Clonazepam [periplasm]. Clonazepam diffusion extracellular to periplasm, no gene assigned.
- Deaminated Amiodarone Glucuronide (M14) [extracellular space] <=> Deaminated Amiodarone Glucuronide (M14) [periplasm]. Deaminated Amiodarone Glucuronide (M14) diffusion extracellular to periplasm, no gene assigned.
- Deaminated Amiodarone Glucuronide (M14) [periplasm] + H+ [periplasm] => Deaminated Amiodarone Glucuronide (M14) [cytosol] + H+ [cytosol]. Glucuronate transport in via proton symport Deaminated Amiodarone Glucuronide (M14), periplasmatic, no gene assigned.
- Deaminated Amiodarone (M5) [cytosol] => Deaminated Amiodarone (M5) [periplasm]. beta-glucuronidase reaction product export Deaminated Amiodarone (M5), periplasmatic, no gene assigned.
- Deaminated Amiodarone (M5) [extracellular space] <=> Deaminated Amiodarone (M5) [periplasm]. Deaminated Amiodarone (M5) diffusion extracellular to periplasm, no gene assigned.
- 2-deoxyadenosine [extracellular space] <=> 2-deoxyadenosine [periplasm]. 2-deoxyadenosine diffusion extracellular to periplasm, no gene assigned.
- 2-deoxyadenosine [periplasm] + H+ [periplasm] <=> 2-deoxyadenosine [cytosol] + H+ [cytosol]. deoxyadenosine transport in via proton symport reversible, periplasmatic, no gene assigned.
- Diclofenac Acyl Glucuronide [extracellular space] <=> Diclofenac Acyl Glucuronide [periplasm]. Diclofenac Acyl Glucuronide diffusion extracellular to periplasm, no gene assigned.
- Diclofenac Acyl Glucuronide [periplasm] + H+ [periplasm] => Diclofenac Acyl Glucuronide [cytosol] + H+ [cytosol]. Glucuronate transport in via proton symport Diclofenac Acyl Glucuronide, periplasmatic, no gene assigned.
- Diclofenac [cytosol] => Diclofenac [periplasm]. beta-glucuronidase reaction product export Diclofenac, periplasmatic, no gene assigned.
- Diclofenac [extracellular space] <=> Diclofenac [periplasm]. Diclofenac diffusion extracellular to periplasm, no gene assigned.
- Deoxycytidine [extracellular space] <=> Deoxycytidine [periplasm]. Deoxycytidine diffusion extracellular to periplasm, no gene assigned.
- Deoxycytidine [periplasm] + H+ [periplasm] <=> Deoxycytidine [cytosol] + H+ [cytosol]. deoxycytidine transport in via proton symport reversible, periplasmatic, no gene assigned.
- Di-N-Desethylamiodarone Glucuronide Conjugate (DDEA_Glc) [extracellular space] <=> Di-N-Desethylamiodarone Glucuronide Conjugate (DDEA_Glc) [periplasm]. Di-N-Desethylamiodarone Glucuronide Conjugate (DDEA_Glc)  diffusion extracellular to periplasm, no gene assigned.
- Di-N-Desethylamiodarone Glucuronide Conjugate (DDEA_Glc) [periplasm] + H+ [periplasm] => Di-N-Desethylamiodarone Glucuronide Conjugate (DDEA_Glc) [cytosol] + H+ [cytosol]. Glucuronate transport in via proton symport Di-N-Desethylamiodarone Glucuronide Conjugate (DDEA_Glc), periplasmatic, no gene assigned.
- Di-N-Desethylamiodarone (DDEA) [cytosol] => Di-N-Desethylamiodarone (DDEA) [periplasm]. beta-glucuronidase reaction product export Di-N-Desethylamiodarone (DDEA), periplasmatic, no gene assigned.
- Di-N-Desethylamiodarone (DDEA) [extracellular space] <=> Di-N-Desethylamiodarone (DDEA) [periplasm]. Di-N-Desethylamiodarone (DDEA)  diffusion extracellular to periplasm, no gene assigned.
- Desmethylastemozole Glucuronide [extracellular space] <=> Desmethylastemozole Glucuronide [periplasm]. Desmethylastemozole Glucuronide diffusion extracellular to periplasm, no gene assigned.
- Desmethylastemozole Glucuronide [periplasm] + H+ [periplasm] => Desmethylastemozole Glucuronide [cytosol] + H+ [cytosol]. Glucuronate transport in via proton symport Desmethylastemozole Glucuronide, periplasmatic, no gene assigned.
- Desmethylastemizole [cytosol] => Desmethylastemizole [periplasm]. beta-glucuronidase reaction product export Desmethylastemizole, periplasmatic, no gene assigned.
- Desmethylastemizole [extracellular space] <=> Desmethylastemizole [periplasm]. Desmethylastemizole diffusion extracellular to periplasm, no gene assigned.
- Gemcitabine [extracellular space] <=> Gemcitabine [periplasm]. Gemcitabine diffusion extracellular to periplasm, no gene assigned.
- Gemcitabine + H2O + H+ => 2,2-Difluorodeoxyuridine + Ammonium in the periplasm. Cytidine Deaminase (Gemcitabine), periplasmatic, no gene assigned.
- 2,2-Difluorodeoxyuridine [extracellular space] <=> 2,2-Difluorodeoxyuridine [periplasm]. 2,2-Difluorodeoxyuridine diffusion extracellular to periplasm, no gene assigned.
- Deoxyguanosine [extracellular space] <=> Deoxyguanosine [periplasm]. Deoxyguanosine diffusion extracellular to periplasm, no gene assigned.
- Deoxyguanosine [periplasm] + H+ [periplasm] => Deoxyguanosine [cytosol] + H+ [cytosol]. deoxyguanosine transport in via proton symport, periplasmatic, no gene assigned.
- 2,3-dihydroxicinnamic acid [extracellular space] <=> 2,3-dihydroxicinnamic acid [periplasm]. 2,3-dihydroxicinnamic acid diffusion extracellular to periplasm, no gene assigned.
- 2,3-dihydroxicinnamic acid [periplasm] + H+ [periplasm] <=> 2,3-dihydroxicinnamic acid [cytosol] + H+ [cytosol]. 2,3-dihydroxicinnamic acid transport in via proton symport reversible, periplasmatic, no gene assigned.
- 3-(2,3-Dihydroxyphenyl)propanoate [extracellular space] <=> 3-(2,3-Dihydroxyphenyl)propanoate [periplasm]. 3-(2,3-Dihydroxyphenyl)propanoate diffusion extracellular to periplasm, no gene assigned.
- 3-(2,3-Dihydroxyphenyl)propanoate [periplasm] + H+ [periplasm] <=> 3-(2,3-Dihydroxyphenyl)propanoate [cytosol] + H+ [cytosol]. 3-(2,3-Dihydroxyphenyl)propanoate transport in via proton symport reversible, periplasmatic, no gene assigned.
- Digoxin 16-Glucuronide [extracellular space] <=> Digoxin 16-Glucuronide [periplasm]. Digoxin 16-Glucuronide diffusion extracellular to periplasm, no gene assigned.
- Digoxin 16-Glucuronide [periplasm] + H+ [periplasm] => Digoxin 16-Glucuronide [cytosol] + H+ [cytosol]. Glucuronate transport in via proton symport Digoxin 16-Glucuronide, periplasmatic, no gene assigned.
- Digoxin [cytosol] => Digoxin [periplasm]. beta-glucuronidase reaction product export Digoxin, periplasmatic, no gene assigned.
- Digoxin [extracellular space] <=> Digoxin [periplasm]. Digoxin diffusion extracellular to periplasm, no gene assigned.
- Deoxyinosine [extracellular space] <=> Deoxyinosine [periplasm]. Deoxyinosine diffusion extracellular to periplasm, no gene assigned.
- Deoxyinosine [periplasm] + H+ [periplasm] => Deoxyinosine [cytosol] + H+ [cytosol]. deoxyinosine transport in via proton symport, periplasmatic, no gene assigned.
- Deleobuvir Glucuronide [extracellular space] <=> Deleobuvir Glucuronide [periplasm]. Deleobuvir Glucuronide diffusion extracellular to periplasm, no gene assigned.
- Deleobuvir Glucuronide [periplasm] + H+ [periplasm] => Deleobuvir Glucuronide [cytosol] + H+ [cytosol]. Glucuronate transport in via proton symport Deleobuvir Glucuronide, periplasmatic, no gene assigned.
- Deleobuvir [cytosol] => Deleobuvir [periplasm]. beta-glucuronidase reaction product export Deleobuvir, periplasmatic, no gene assigned.
- Deleobuvir [extracellular space] <=> Deleobuvir [periplasm]. Deleobuvir diffusion extracellular to periplasm, no gene assigned.
- Dimethylamine [extracellular space] <=> Dimethylamine [periplasm]. Dimethylamine diffusion extracellular to periplasm, no gene assigned.
- Dimethylamine [periplasm] + H+ [periplasm] <=> Dimethylamine [cytosol] + H+ [cytosol]. Dimethylamine transport via proton symport, reversible, periplasmatic, no gene assigned.
- Dimethyl sulfoxide [extracellular space] <=> Dimethyl sulfoxide [periplasm]. Dimethyl sulfoxide diffusion extracellular to periplasm, no gene assigned.
- Dimethyl sulfide [extracellular space] <=> Dimethyl sulfide [periplasm]. Dimethyl sulfide diffusion extracellular to periplasm, no gene assigned.
- 5-O-Desmethyl Donepezil [cytosol] => 5-O-Desmethyl Donepezil [periplasm]. beta-glucuronidase reaction product export 5-O-Desmethyl Donepezil, periplasmatic, no gene assigned.
- 5-O-Desmethyl Donepezil [extracellular space] <=> 5-O-Desmethyl Donepezil [periplasm]. 5-O-Desmethyl Donepezil diffusion extracellular to periplasm, no gene assigned.
- 6-O-Desmethyldonepezil [cytosol] => 6-O-Desmethyldonepezil [periplasm]. beta-glucuronidase reaction product export 6-O-Desmethyldonepezil, periplasmatic, no gene assigned.
- 6-O-Desmethyldonepezil [extracellular space] <=> 6-O-Desmethyldonepezil [periplasm]. 6-O-Desmethyldonepezil diffusion extracellular to periplasm, no gene assigned.
- Donepezil Metabolite M11 [extracellular space] <=> Donepezil Metabolite M11 [periplasm]. Donepezil Metabolite M11 diffusion extracellular to periplasm, no gene assigned.
- Donepezil Metabolite M11 [periplasm] + H+ [periplasm] => Donepezil Metabolite M11 [cytosol] + H+ [cytosol]. Glucuronate transport in via proton symport Donepezil Metabolite M11, periplasmatic, no gene assigned.
- Donepezil Metabolite M12 [extracellular space] <=> Donepezil Metabolite M12 [periplasm]. Donepezil Metabolite M12 diffusion extracellular to periplasm, no gene assigned.
- Donepezil Metabolite M12 [periplasm] + H+ [periplasm] => Donepezil Metabolite M12 [cytosol] + H+ [cytosol]. Glucuronate transport in via proton symport Donepezil Metabolite M12, periplasmatic, no gene assigned.
- Donepezil Metabolite M13 [extracellular space] <=> Donepezil Metabolite M13 [periplasm]. Donepezil Metabolite M13 diffusion extracellular to periplasm, no gene assigned.
- Donepezil Metabolite M13 [periplasm] + H+ [periplasm] => Donepezil Metabolite M13 [cytosol] + H+ [cytosol]. Glucuronate transport in via proton symport Donepezil Metabolite M13, periplasmatic, no gene assigned.
- Donepezil Metabolite M14 [extracellular space] <=> Donepezil Metabolite M14 [periplasm]. Donepezil Metabolite M14 diffusion extracellular to periplasm, no gene assigned.
- Donepezil Metabolite M14 [periplasm] + H+ [periplasm] => Donepezil Metabolite M14 [cytosol] + H+ [cytosol]. Glucuronate transport in via proton symport Donepezil Metabolite M14, periplasmatic, no gene assigned.
- Donepezil Metabolite M9 [cytosol] => Donepezil Metabolite M9 [periplasm]. beta-glucuronidase reaction product export Donepezil Metabolite M9, periplasmatic, no gene assigned.
- Donepezil Metabolite M9 [extracellular space] <=> Donepezil Metabolite M9 [periplasm]. Donepezil Metabolite M9 diffusion extracellular to periplasm, no gene assigned.
- Etravarine Dihydroxylated Glucuronide [extracellular space] <=> Etravarine Dihydroxylated Glucuronide [periplasm]. Etravarine Dihydroxylated Glucuronide diffusion extracellular to periplasm, no gene assigned.
- Etravarine Dihydroxylated Glucuronide [periplasm] + H+ [periplasm] => Etravarine Dihydroxylated Glucuronide [cytosol] + H+ [cytosol]. Glucuronate transport in via proton symport Etravarine Dihydroxylated Glucuronide, periplasmatic, no gene assigned.
- Etravarine Dihydroxylated (M4, M5, M6) [cytosol] => Etravarine Dihydroxylated (M4, M5, M6) [periplasm]. beta-glucuronidase reaction product export Etravarine Dihydroxylated (M4  M5  M6), periplasmatic, no gene assigned.
- Etravarine Dihydroxylated (M4, M5, M6) [extracellular space] <=> Etravarine Dihydroxylated (M4, M5, M6) [periplasm]. Etravarine Dihydroxylated (M4, M5, M6) diffusion extracellular to periplasm, no gene assigned.
- Dihydroxyvoriconazole Glucuronide [extracellular space] <=> Dihydroxyvoriconazole Glucuronide [periplasm]. Dihydroxyvoriconazole Glucuronide diffusion extracellular to periplasm, no gene assigned.
- Dihydroxyvoriconazole Glucuronide [periplasm] + H+ [periplasm] => Dihydroxyvoriconazole Glucuronide [cytosol] + H+ [cytosol]. Glucuronate transport in via proton symport Dihydroxyvoriconazole Glucuronide, periplasmatic, no gene assigned.
- Dihydroxyvoriconazole [cytosol] => Dihydroxyvoriconazole [periplasm]. beta-glucuronidase reaction product export Dihydroxyvoriconazole, periplasmatic, no gene assigned.
- Dihydroxyvoriconazole [extracellular space] <=> Dihydroxyvoriconazole [periplasm]. Dihydroxyvoriconazole diffusion extracellular to periplasm, no gene assigned.
- 2-deoxy-D-ribose [extracellular space] <=> 2-deoxy-D-ribose [periplasm]. 2-deoxy-D-ribose diffusion extracellular to periplasm, no gene assigned.
- ATP [cytosol] + 2-deoxy-D-ribose [periplasm] + H2O [cytosol] => ADP [cytosol] + 2-deoxy-D-ribose [cytosol] + H+ [cytosol] + phosphate [cytosol]. Deoxyribose transport via ABC system, periplasmatic, no gene assigned.
- Deoxyuridine [extracellular space] <=> Deoxyuridine [periplasm]. Deoxyuridine diffusion extracellular to periplasm, no gene assigned.
- Deoxyuridine [periplasm] + H+ [periplasm] => Deoxyuridine [cytosol] + H+ [cytosol]. deoxyuridine transport in via proton symport, periplasmatic, no gene assigned.
- Dextrorphan O-Glucuronide [extracellular space] <=> Dextrorphan O-Glucuronide [periplasm]. Dextrorphan O-Glucuronide diffusion extracellular to periplasm, no gene assigned.
- Dextrorphan O-Glucuronide [periplasm] + H+ [periplasm] => Dextrorphan O-Glucuronide [cytosol] + H+ [cytosol]. Glucuronate transport in via proton symport Dextrorphan O-Glucuronide, periplasmatic, no gene assigned.
- Dextrorphan [cytosol] => Dextrorphan [periplasm]. beta-glucuronidase reaction product export Dextrorphan, periplasmatic, no gene assigned.
- Dextrorphan [extracellular space] <=> Dextrorphan [periplasm]. Dextrorphan diffusion extracellular to periplasm, no gene assigned.
- Efavirenz Glucuronide [extracellular space] <=> Efavirenz Glucuronide [periplasm]. Efavirenz Glucuronide diffusion extracellular to periplasm, no gene assigned.
- Efavirenz Glucuronide [periplasm] + H+ [periplasm] => Efavirenz Glucuronide [cytosol] + H+ [cytosol]. Glucuronate transport in via proton symport Efavirenz Glucuronide, periplasmatic, no gene assigned.
- Efavirenz [cytosol] => Efavirenz [periplasm]. beta-glucuronidase reaction product export Efavirenz, periplasmatic, no gene assigned.
- Efavirenz [extracellular space] <=> Efavirenz [periplasm]. Efavirenz diffusion extracellular to periplasm, no gene assigned.
- Eltrombopag Glucuronide (M2) [extracellular space] <=> Eltrombopag Glucuronide (M2) [periplasm]. Eltrombopag Glucuronide (M2) diffusion extracellular to periplasm, no gene assigned.
- Eltrombopag Glucuronide (M2) [periplasm] + H+ [periplasm] => Eltrombopag Glucuronide (M2) [cytosol] + H+ [cytosol]. Glucuronate transport in via proton symport Eltrombopag Glucuronide (M2), periplasmatic, no gene assigned.
- Eltrombopag M3 (Glucuronide Conjugate) [extracellular space] <=> Eltrombopag M3 (Glucuronide Conjugate) [periplasm]. Eltrombopag M3 (Glucuronide Conjugate) diffusion extracellular to periplasm, no gene assigned.
- Eltrombopag M3 (Glucuronide Conjugate) [periplasm] + H+ [periplasm] => Eltrombopag M3 (Glucuronide Conjugate) [cytosol] + H+ [cytosol]. Glucuronate transport in via proton symport Eltrombopag M3 (Glucuronide Conjugate), periplasmatic, no gene assigned.
- Eltrombopag M4 (Glucuronide Conjugate) [extracellular space] <=> Eltrombopag M4 (Glucuronide Conjugate) [periplasm]. Eltrombopag M4 (Glucuronide Conjugate) diffusion extracellular to periplasm, no gene assigned.
- Eltrombopag M4 (Glucuronide Conjugate) [periplasm] + H+ [periplasm] => Eltrombopag M4 (Glucuronide Conjugate) [cytosol] + H+ [cytosol]. Glucuronate transport in via proton symport Eltrombopag M4 (Glucuronide Conjugate), periplasmatic, no gene assigned.
- Eltrombopag [cytosol] => Eltrombopag [periplasm]. beta-glucuronidase reaction product export Eltrombopag, periplasmatic, no gene assigned.
- Eltrombopag [extracellular space] <=> Eltrombopag [periplasm]. Eltrombopag diffusion extracellular to periplasm, no gene assigned.
- 17beta-estradiol 3-glucosiduronic acid [extracellular space] <=> 17beta-estradiol 3-glucosiduronic acid [periplasm]. 17beta-estradiol 3-glucosiduronic acid diffusion extracellular to periplasm, no gene assigned.
- 17beta-estradiol 3-glucosiduronic acid [periplasm] + H+ [periplasm] => 17beta-estradiol 3-glucosiduronic acid [cytosol] + H+ [cytosol]. Glucuronate transport in via proton symport estradiol-17-glucuronide, periplasmatic, no gene assigned.
- Estradiol c [cytosol] => Estradiol c [periplasm]. beta-glucuronidase reaction product export estradiol, periplasmatic, no gene assigned.
- Estradiol c [extracellular space] <=> Estradiol c [periplasm]. estradiol diffusion extracellular to periplasm, no gene assigned.
- 16-Glucuronide-estriol [extracellular space] <=> 16-Glucuronide-estriol [periplasm]. 16-Glucuronide-estriol diffusion extracellular to periplasm, no gene assigned.
- 16-Glucuronide-estriol [periplasm] + H+ [periplasm] => 16-Glucuronide-estriol [cytosol] + H+ [cytosol]. Glucuronate transport in via proton symport estriol-16-glucuronide, periplasmatic, no gene assigned.
- Estriol c [cytosol] => Estriol c [periplasm]. beta-glucuronidase reaction product export estriol, periplasmatic, no gene assigned.
- Estriol c [extracellular space] <=> Estriol c [periplasm]. estriol diffusion extracellular to periplasm, no gene assigned.
- estrone 3-glucosiduronic acid [extracellular space] <=> estrone 3-glucosiduronic acid [periplasm]. estrone 3-glucosiduronic acid diffusion extracellular to periplasm, no gene assigned.
- estrone 3-glucosiduronic acid [periplasm] + H+ [periplasm] => estrone 3-glucosiduronic acid [cytosol] + H+ [cytosol]. Glucuronate transport in via proton symport Estrone-3-glucuronide, periplasmatic, no gene assigned.
- Estrone cytosol [extracellular space] <=> Estrone cytosol [periplasm]. estrone diffusion extracellular to periplasm, no gene assigned.
- Estrone cytosol [cytosol] => Estrone cytosol [periplasm]. beta-glucuronidase reaction product export estrone, periplasmatic, no gene assigned.
- Ethanolamine [extracellular space] <=> Ethanolamine [periplasm]. etha[c] diffusion extracellular to periplasm, no gene assigned.
- Ethanolamine [periplasm] + H+ [periplasm] => Ethanolamine [cytosol] + H+ [cytosol]. Ethanolamine transport in via proton symport, periplasmatic, no gene assigned.
- ethanesulfonate [extracellular space] <=> ethanesulfonate [periplasm]. ethanesulfonate diffusion extracellular to periplasm, no gene assigned.
- ATP [cytosol] + ethanesulfonate [periplasm] + H2O [cytosol] => ADP [cytosol] + ethanesulfonate [cytosol] + H+ [cytosol] + phosphate [cytosol]. ethanesulfonate transport via ABC system, periplasmatic, no gene assigned.
- Ethanol [extracellular space] <=> Ethanol [periplasm]. ethanol diffusion extracellular to periplasm, no gene assigned.
- Ethanol [periplasm] + H+ [periplasm] <=> Ethanol [cytosol] + H+ [cytosol]. ethanol reversible transport via proton symport, periplasmatic, no gene assigned.
- Ezetimibe Glucuronide [extracellular space] <=> Ezetimibe Glucuronide [periplasm]. Ezetimibe Glucuronide diffusion extracellular to periplasm, no gene assigned.
- Ezetimibe Glucuronide [periplasm] + H+ [periplasm] => Ezetimibe Glucuronide [cytosol] + H+ [cytosol]. Glucuronate transport in via proton symport Ezetimibe Glucuronide, periplasmatic, no gene assigned.
- Ezetimibe [cytosol] => Ezetimibe [periplasm]. beta-glucuronidase reaction product export Ezetimibe, periplasmatic, no gene assigned.
- Ezetimibe [extracellular space] <=> Ezetimibe [periplasm]. Ezetimibe diffusion extracellular to periplasm, no gene assigned.
- formaldehyde [extracellular space] <=> formaldehyde [periplasm]. formaldehyde diffusion extracellular to periplasm, no gene assigned.
- formaldehyde [periplasm] <=> formaldehyde [cytosol]. Free Diffusion, periplasmatic, no gene assigned.
- 5-Fluorocytosine [extracellular space] <=> 5-Fluorocytosine [periplasm]. 5-Fluorocytosine diffusion extracellular to periplasm, no gene assigned.
- 5-Fluorocytosine [periplasm] <=> 5-Fluorocytosine [cytosol]. 5-fluorocytosine transport via Faciliated Diffusion, periplasmatic, no gene assigned.
- Fe2+ [extracellular space] <=> Fe2+ [periplasm]. Fe2+ diffusion extracellular to periplasm, no gene assigned.
- ATP [cytosol] + Fe2+ [periplasm] + H2O [cytosol] => ADP [cytosol] + Fe2+ [cytosol] + H+ [cytosol] + phosphate [cytosol]. iron (II) transport via ABC system, periplasmatic, no gene assigned.
- Fe3+ [extracellular space] <=> Fe3+ [periplasm]. Fe3+ diffusion extracellular to periplasm, no gene assigned.
- ATP [cytosol] + Fe3+ [periplasm] + H2O [cytosol] => ADP [cytosol] + Fe3+ [cytosol] + H+ [cytosol] + phosphate [cytosol]. iron (III) transport via ABC system, periplasmatic (EC 3.6.3.30), no gene assigned.
- Fe3+ [periplasm] => Fe3+ [cytosol]. iron III transport, periplasmatic, no gene assigned.
- Ferrichrome [extracellular space] <=> Ferrichrome [periplasm]. Ferrichrome diffusion extracellular to periplasm, no gene assigned.
- ATP [cytosol] + Ferrichrome [periplasm] + H2O [cytosol] => ADP [cytosol] + Ferrichrome [cytosol] + H+ [cytosol] + phosphate [cytosol]. Ferrichrome transport via ABC module, periplasmatic (EC 3.6.3.34), no gene assigned.
- Folate [cytosol] => Folate [periplasm]. Folate secretion, periplasmatic, no gene assigned.
- Folate [extracellular space] <=> Folate [periplasm]. Folate diffusion extracellular to periplasm, no gene assigned.
- Formate [extracellular space] <=> Formate [periplasm]. Formate diffusion extracellular to periplasm, no gene assigned.
- Formate [periplasm] + H+ [periplasm] <=> Formate [cytosol] + H+ [cytosol]. formate transport in via proton symport, periplasmatic, no gene assigned.
- D-Fructuronate [extracellular space] <=> D-Fructuronate [periplasm]. D-Fructuronate diffusion extracellular to periplasm, no gene assigned.
- D-Fructuronate [periplasm] + H+ [periplasm] <=> D-Fructuronate [cytosol] + H+ [cytosol]. D-fructuronate transport via proton symport, reversible, periplasmatic, no gene assigned.
- D-Fructose [extracellular space] <=> D-Fructose [periplasm]. D-Fructose diffusion extracellular to periplasm, no gene assigned.
- D-Fructose [periplasm] + Phosphoenolpyruvate [cytosol] => D-Fructose 1-phosphate [cytosol] + Pyruvate [cytosol]. D-fructose transport via PEP:Pyr PTS, periplasmatic, no gene assigned.
- L-Fucose 1-phosphate [extracellular space] <=> L-Fucose 1-phosphate [periplasm]. L-Fucose 1-phosphate diffusion extracellular to periplasm, no gene assigned.
- L-Fucose 1-phosphate [periplasm] + 2 phosphate [cytosol] <=> L-Fucose 1-phosphate [cytosol] + 2 phosphate [periplasm]. Fucose 1-phosphate transport via phosphate antiport, periplasmatic, no gene assigned.
- L-fucose [extracellular space] <=> L-fucose [periplasm]. L-fucose diffusion extracellular to periplasm, no gene assigned.
- 2 L-fucose [periplasm] + H+ [periplasm] <=> 2 L-fucose [cytosol] + H+ [cytosol]. L-fucose transport via proton symport (2 per proton), periplasmatic, no gene assigned.
- Fumarate [extracellular space] <=> Fumarate [periplasm]. Fumarate diffusion extracellular to periplasm, no gene assigned.
- Fumarate [periplasm] + 2 H+ [periplasm] => Fumarate [cytosol] + 2 H+ [cytosol]. Fumarate transport via proton symport (2 H), periplasmatic, no gene assigned.
- Fumarate [cytosol] <=> Fumarate [periplasm]. Fumarate transport via diffusion, periplasmatic, no gene assigned.
- Fumarate [periplasm] + H+ [periplasm] => Fumarate [cytosol] + H+ [cytosol]. fumarate irreversible transport via symport, periplasmatic, no gene assigned.
- fluvstatin-glucuronide [extracellular space] <=> fluvstatin-glucuronide [periplasm]. fluvstatin-glucuronide diffusion extracellular to periplasm, no gene assigned.
- fluvstatin-glucuronide [periplasm] + H+ [periplasm] => fluvstatin-glucuronide [cytosol] + H+ [cytosol]. Glucuronate transport in via proton symport fluvstatin-glucuronide, periplasmatic, no gene assigned.
- des-isopropyl-dihydro-fluvastatin-tetranor-glucuronide [extracellular space] <=> des-isopropyl-dihydro-fluvastatin-tetranor-glucuronide [periplasm]. des-isopropyl-dihydro-fluvastatin-tetranor-glucuronide diffusion extracellular to periplasm, no gene assigned.
- des-isopropyl-dihydro-fluvastatin-tetranor-glucuronide [periplasm] + H+ [periplasm] => des-isopropyl-dihydro-fluvastatin-tetranor-glucuronide [cytosol] + H+ [cytosol]. Glucuronate transport in via proton symport des-isopropyl-dihydro-fluvastatin-tetranor-glucuronide, periplasmatic, no gene assigned.
- des-isopropyl-dihydro-fluvastatin-tetranor [cytosol] => des-isopropyl-dihydro-fluvastatin-tetranor [periplasm]. beta-glucuronidase reaction product export des-isopropyl-dihydro-fluvastatin-tetranor, periplasmatic, no gene assigned.
- des-isopropyl-dihydro-fluvastatin-tetranor [extracellular space] <=> des-isopropyl-dihydro-fluvastatin-tetranor [periplasm]. des-isopropyl-dihydro-fluvastatin-tetranor diffusion extracellular to periplasm, no gene assigned.
- fluvastatin [cytosol] => fluvastatin [periplasm]. beta-glucuronidase reaction product export fluvastatin, periplasmatic, no gene assigned.
- fluvastatin [extracellular space] <=> fluvastatin [periplasm]. fluvastatin diffusion extracellular to periplasm, no gene assigned.
- D-Glucose 6-phosphate [extracellular space] <=> D-Glucose 6-phosphate [periplasm]. D-Glucose 6-phosphate diffusion extracellular to periplasm, no gene assigned.
- D-Glucose 6-phosphate [periplasm] + 2 phosphate [cytosol] => D-Glucose 6-phosphate [cytosol] + 2 phosphate [periplasm]. Glucose-6-phosphate transport via phosphate antiport, periplasmatic, no gene assigned.
- D-Galactonate [extracellular space] <=> D-Galactonate [periplasm]. D-Galactonate diffusion extracellular to periplasm, no gene assigned.
- D-Galactonate [periplasm] + H+ [periplasm] <=> D-Galactonate [cytosol] + H+ [cytosol]. D-galactonate transport via proton symport, reversible, periplasmatic, no gene assigned.
- D-Galactarate [extracellular space] <=> D-Galactarate [periplasm]. D-Galactarate diffusion extracellular to periplasm, no gene assigned.
- D-Galactarate [periplasm] + H+ [periplasm] <=> D-Galactarate [cytosol] + H+ [cytosol]. galactarate transport in via proton symport, periplasmatic, no gene assigned.
- galactitol [extracellular space] <=> galactitol [periplasm]. galactitol diffusion extracellular to periplasm, no gene assigned.
- galactitol [periplasm] + Phosphoenolpyruvate [cytosol] => Galactitol 1-phosphate [cytosol] + Pyruvate [cytosol]. Galactitol transport via PEP:Pyr PTS, periplasmatic, no gene assigned.
- D-Galacturonate [cytosol] + H+ [cytosol] <=> D-Galacturonate [periplasm] + H+ [periplasm]. galacturonate transport in via proton symport, periplasmatic, no gene assigned.
- D-Galacturonate [extracellular space] <=> D-Galacturonate [periplasm]. D-Galacturonate diffusion extracellular to periplasm, no gene assigned.
- D-Galactose [extracellular space] <=> D-Galactose [periplasm]. D-Galactose diffusion extracellular to periplasm, no gene assigned.
- ATP [cytosol] + D-Galactose [periplasm] + H2O [cytosol] => ADP [cytosol] + D-Galactose [cytosol] + H+ [cytosol] + phosphate [cytosol]. D-galactose transport via ABC system, periplasmatic (EC 3.6.3.17), no gene assigned.
- D-Galactose [periplasm] <=> D-Galactose [cytosol]. Galactose Transport (Uniport), periplasmatic, no gene assigned.
- D-Galactose [periplasm] + 2 H+ [periplasm] => D-Galactose [cytosol] + 2 H+ [cytosol]. D-Galactose Transport via Proton Symport, periplasmatic, no gene assigned.
- D-Glucosamine [extracellular space] <=> D-Glucosamine [periplasm]. D-Glucosamine diffusion extracellular to periplasm, no gene assigned.
- D-Glucosamine [periplasm] + Phosphoenolpyruvate [cytosol] => D-Glucosamine 6-phosphate [cytosol] + Pyruvate [cytosol]. D-glucosamine transport via PEP:Pyr PTS, periplasmatic, no gene assigned.
- gamma-butyrobetaine [cytosol] => gamma-butyrobetaine [periplasm]. gamma-butyrobetaine transport, periplasmatic, no gene assigned.
- glucuronide-conjugate of 3-methoxy-acetaminophen [extracellular space] <=> glucuronide-conjugate of 3-methoxy-acetaminophen [periplasm]. glucuronide-conjugate of 3-methoxy-acetaminophen diffusion extracellular to periplasm, no gene assigned.
- glucuronide-conjugate of 3-methoxy-acetaminophen [periplasm] + H+ [periplasm] => glucuronide-conjugate of 3-methoxy-acetaminophen [cytosol] + H+ [cytosol]. Glucuronate transport in via proton symport glucuronide-conjugate of 3-methoxy-acetaminophen, periplasmatic, no gene assigned.
- D-gluconate [extracellular space] <=> D-gluconate [periplasm]. D-gluconate diffusion extracellular to periplasm, no gene assigned.
- D-gluconate [periplasm] + H+ [periplasm] <=> D-gluconate [cytosol] + H+ [cytosol]. D-gluconate transport via proton symport, reversible, periplasmatic, no gene assigned.
- D-glucarate(2-) [extracellular space] <=> D-glucarate(2-) [periplasm]. D-glucarate(2-) diffusion extracellular to periplasm, no gene assigned.
- D-glucarate(2-) [periplasm] + H+ [periplasm] <=> D-glucarate(2-) [cytosol] + H+ [cytosol]. glucarate transport in via proton symport, periplasmatic, no gene assigned.
- D-glucuronate [extracellular space] <=> D-glucuronate [periplasm]. D-glucuronate diffusion extracellular to periplasm, no gene assigned.
- D-glucuronate [periplasm] + H+ [periplasm] <=> D-glucuronate [cytosol] + H+ [cytosol]. glucuronate transport in via proton symport, periplasmatic, no gene assigned.
- D-glucose [extracellular space] <=> D-glucose [periplasm]. D-glucose diffusion extracellular to periplasm, no gene assigned.
- ATP [cytosol] + D-glucose [periplasm] + H2O [cytosol] => ADP [cytosol] + D-glucose [cytosol] + H+ [cytosol] + phosphate [cytosol]. D-glucose transport via ABC system, periplasmatic (EC 3.6.3.17), no gene assigned.
- D-glucose [periplasm] + Phosphoenolpyruvate [cytosol] => D-Glucose 6-phosphate [cytosol] + Pyruvate [cytosol]. D-glucose transport via PEP:Pyr PTS, periplasmatic, no gene assigned.
- L-glutamine [extracellular space] <=> L-glutamine [periplasm]. L-glutamine diffusion extracellular to periplasm, no gene assigned.
- ATP [cytosol] + L-glutamine [periplasm] + H2O [cytosol] => ADP [cytosol] + L-glutamine [cytosol] + H+ [cytosol] + phosphate [cytosol]. L-glutamine transport via ABC system, periplasmatic (EC 3.6.3.21), no gene assigned.
- L-glutamine [periplasm] + H+ [periplasm] <=> L-glutamine [cytosol] + H+ [cytosol]. L-glutamine reversible transport via proton symport, periplasmatic, no gene assigned.
- Galantamine Glucuronide [extracellular space] <=> Galantamine Glucuronide [periplasm]. Galantamine Glucuronide diffusion extracellular to periplasm, no gene assigned.
- Galantamine Glucuronide [periplasm] + H+ [periplasm] => Galantamine Glucuronide [cytosol] + H+ [cytosol]. Glucuronate transport in via proton symport Galantamine Glucuronide, periplasmatic, no gene assigned.
- Galantamine [cytosol] => Galantamine [periplasm]. beta-glucuronidase reaction product export Galantamine, periplasmatic, no gene assigned.
- Galantamine [extracellular space] <=> Galantamine [periplasm]. Galantamine diffusion extracellular to periplasm, no gene assigned.
- L-glutamate [extracellular space] <=> L-glutamate [periplasm]. L-glutamate diffusion extracellular to periplasm, no gene assigned.
- ATP [cytosol] + L-glutamate [periplasm] + H2O [cytosol] => ADP [cytosol] + L-glutamate [cytosol] + H+ [cytosol] + phosphate [cytosol]. L-glutamate transport via ABC system, periplasmatic (EC 3.6.3.21), no gene assigned.
- L-glutamate [periplasm] + H+ [periplasm] => L-glutamate [cytosol] + H+ [cytosol]. L-glutamate transport in via proton symport, periplasmatic, no gene assigned.
- L-glutamate [periplasm] + Sodium [periplasm] => L-glutamate [cytosol] + Sodium [cytosol]. Major Facilitator (Mfs) Tcdb:2.A.18.6.3, periplasmatic, no gene assigned.
- Glycyl-L-asparagine [extracellular space] <=> Glycyl-L-asparagine [periplasm]. Glycyl-L-asparagine diffusion extracellular to periplasm, no gene assigned.
- ATP [cytosol] + Glycyl-L-asparagine [periplasm] + H2O [cytosol] => ADP [cytosol] + Glycyl-L-asparagine [cytosol] + H+ [cytosol] + phosphate [cytosol]. Glycyl-L-asparagine transport via ABC system, periplasmatic, no gene assigned.

Subsystem: Transport, periplasmatic